Fatty acid elongation in an organism or community that the file does not name
Subsystem of Prevotella ruminicola (ewi-byte/CowmunityModel), a genome-scale metabolic model of an organism or community that the file does not name. It holds 6 reactions and 1 gene.
The model file names no subsystems; reactions are grouped by the subsystem or pathway that their identifiers have in BiGG, VMH, KEGG or MetaCyc, so a group may be only a fragment of its pathway.

1. butanoyl CoA acetyl CoA C butanoyltransferase, EC 2.3.1.16, 2.3.1.9
   Acetyl-CoA + Butyryl-CoA <-> CoA + 3-Oxohexanoyl-CoA  (cytosol_0)
   Genes: fig|81582.3.peg.631 or fig|81582.3.peg.631

2. Octanoyl-CoA:acetyl-CoA C-acyltransferase, EC 2.3.1.16
   Acetyl-CoA + Octanoyl-CoA <-> CoA + 3-Oxodecanoyl-CoA  (cytosol_0)
   Genes: fig|81582.3.peg.631

3. myristoyl-CoA:acetylCoA C-myristoyltransferase, EC 2.3.1.155, 2.3.1.16
   Acetyl-CoA + Myristoyl-CoA <-> CoA + 3-Oxopalmitoyl-CoA  (cytosol_0)
   Genes: fig|81582.3.peg.631

4. Decanoyl-CoA:acetyl-CoA C-acyltransferase, EC 2.3.1.16
   Acetyl-CoA + Decanoyl-CoA <-> CoA + 3-Oxododecanoyl-CoA  (cytosol_0)
   Genes: fig|81582.3.peg.631

5. Hexanoyl-CoA:acetyl-CoA C-acyltransferase, EC 2.3.1.16
   Acetyl-CoA + Hexanoyl-CoA <-> CoA + 3-Oxooctanoyl-CoA  (cytosol_0)
   Genes: fig|81582.3.peg.631

6. Lauroyl-CoA:acetyl-CoA C-acyltransferase, EC 2.3.1.16
   Acetyl-CoA + Lauroyl-CoA <-> CoA + 3-Oxotetradecanoyl-CoA  (cytosol_0)
   Genes: fig|81582.3.peg.631